CA1 (SystemsBioinformatics/pub-data): Glutamate metabolism
Organism: Lactiplantibacillus plantarum WCFS1
4 reactions and 4 genes.
The model file names no subsystems; reactions are grouped by the subsystem or pathway that their identifiers have in BiGG, VMH, KEGG or MetaCyc, so a group may be only a fragment of its pathway.

- ATP + L-Glutamate + Ammonium → ADP + Phosphate + H+ + L-Glutamine in the cytosol. Glutamine synthetase (EC 6.3.1.2), encoded by lp_1581. MetaNetX (MNX) Equation: MNXR82966
- H+ + NADH + 2-Oxoglutarate + L-Glutamine → 2 L-Glutamate + NAD+ in the cytosol. Glutamate synthase  NADH2 (EC 1.4.1.14), encoded by lp_3572. BioCyc: META:GLUTAMATE-SYNTHASE-NADH-RXN
MetaNetX (MNX) Equation: MNXR31608
KEGG Reaction: R00093
RHEA: 13753;13754;13755;13756
UniPathway Reaction: UCR00093;UER00690
- L-Glutamate + H+ → CO2 + 4-Aminobutanoate in the cytosol. Glutamate Decarboxylase (EC 4.1.1.15), encoded by lp_3420. BioCyc: META:GLUTDECARBOX-RXN
BioPath Reaction: RXN01408
MetaNetX (MNX) Equation: MNXR31600
RHEA: 17785;17786;17787;17788
KEGG Reaction: R00261
- L-Glutamate + H2O + NADP+ ⇌ Ammonium + H+ + NADPH + 2-Oxoglutarate in the cytosol. Glutamate dehydrogenase (NADP) (EC 1.4.1.4), encoded by lp_1169. MetaNetX (MNX) Equation: MNXR82980